Path2Models BMID000000141167: Porphyrin and chlorophyll metabolism
Organism: Thermobifida fusca (strain YX)
56 reactions and 57 genes.
The model assigns no subsystems; reactions are grouped by the KEGG pathway of their KEGG reaction, so a group may be only a fragment of its pathway. Arrows are two-way because the pipeline did not curate directions.

1. protoheme IX farnesyltransferase, EC 2.5.1.-
   H2O + heme b + Farnesyl diphosphate <=> diphosphate(3-) + ferroheme o  (intracellular)
   Genes: TFU_RS09850 or MetaCyc_GI42_2006_MONOMER

2. R07412
   ferroheme o <=> heme a  (intracellular)
   Genes: TFU_RS09820

3. L-glutamate:tRNA(Glu) ligase (AMP-forming), EC 6.1.1.17, 6.1.1.24
   ATP + L-glutamate + tRNA(Glu) <=> diphosphate(3-) + AMP + L-glutamyl-tRNA(Glu)  (intracellular)
   Genes: gltX or MetaCyc_GI42_636_MONOMER

4. L-glutamate-semialdehyde: NADP+ oxidoreductase(L-glutamyl-tRNA(Glu)-forming), EC 1.2.1.70
   H(+) + NADPH + L-glutamyl-tRNA(Glu) <=> (S)-4-amino-5-oxopentanoic acid zwitterion + NADP(+) + tRNA(Glu)  (intracellular)
   Genes: TFU_RS13600 or MetaCyc_GI42_2769_MONOMER

5. (S)-4-Amino-5-oxopentanoate 4,5-aminomutase, EC 5.4.3.8
   5-aminolevulinate <=> (S)-4-amino-5-oxopentanoic acid zwitterion  (intracellular)
   Genes: hemL or MetaCyc_GI42_2762_MONOMER

6. R05812, EC 1.3.1.54
   H(+) + cobalt-precorrin-6A + NADPH <=> NADP(+) + cobalt-dihydro-precorrin 6  (intracellular)
   Genes: TFU_RS01535

7. precorrin-6Y:NADP+ oxidoreductase, EC 1.3.1.54
   H(+) + H(+) + precorrin-6A + NADPH <=> NADP(+) + precorrin-6B  (intracellular)
   Genes: TFU_RS01535

8. magnesium-protoporphyrin-IX 13-monomethyl ester,NADPH:oxygen oxidoreductase (hydroxylating), EC 1.14.13.81
   H2O + NADP(+) + 131-hydroxy-magnesium-protoporphyrin IX 13-monomethyl ester <=> H(+) + dioxygen + NADPH + magnesium-protoporphyrin IX 13-monomethyl ester  (intracellular)

9. S-adenosyl-L-methionine:magnesium-protoporphyrin-IX O-methyltransferase, EC 2.1.1.11
   S-adenosyl-L-homocysteine + magnesium-protoporphyrin IX 13-monomethyl ester <=> S-adenosyl-L-methionine + Mg-protoporphyrin  (intracellular)

10. coproporphyrinogen-III:S-adenosyl-L-methionine oxidoreductase(decarboxylating), EC 1.3.99.22
   2 CO(2) + 2 5'-deoxyadenosine + protoporphyrinogen(2-) + 2 L-methionine zwitterion <=> 2 S-adenosyl-L-methionine + coproporphyrinogen III(4-)  (intracellular)
   Genes: TFU_RS03680 or hemW or MetaCyc_GI42_755_MONOMER or MetaCyc_GI42_851_MONOMER

11. S-adenosyl-L-methionine:uroporphyrin-III C-methyltransferase, EC 2.1.1.107
   H(+) + 2 S-adenosyl-L-homocysteine + dihydrosirohydrochlorin <=> 2 S-adenosyl-L-methionine + uroporphyrinogen III(8-)  (intracellular)
   Genes: cobA or TFU_RS13590

12. S-adenosyl-L-methionine:cobalt-factor-II C20-methyltransferase, EC 2.1.1.151
   H(+) + S-adenosyl-L-homocysteine + cobalt-factor III <=> S-adenosyl-L-methionine + cobalt-sirohydrochlorin  (intracellular)
   Genes: TFU_RS01565

13. R05809, EC 2.1.1.131
   S-adenosyl-L-homocysteine + cobalt-precorrin 4 <=> S-adenosyl-L-methionine + cobalt-precorrin 3  (intracellular)
   Genes: TFU_RS01565

14. cobalt-precorrin-4 methyltransferase, EC 2.1.1.133
   H(+) + S-adenosyl-L-homocysteine + cobalt-precorrin 5 <=> S-adenosyl-L-methionine + cobalt-precorrin 4  (intracellular)
   Genes: TFU_RS01560

15. S-adenosyl-L-methionine:precorrin-4 C20-methyltransferase, EC 2.1.1.130
   H(+) + precorrin-3A(7-) + S-adenosyl-L-homocysteine <=> S-adenosyl-L-methionine + dihydrosirohydrochlorin  (intracellular)
   Genes: TFU_RS01565

16. S-adenosyl-L-methionine:precorrin-3B C17-methyltransferase, EC 2.1.1.131
   2 H(+) + precorrin-4(8-) + S-adenosyl-L-homocysteine <=> precorrin-3B(7-) + S-adenosyl-L-methionine  (intracellular)
   Genes: TFU_RS01565

17. S-adenosyl-L-methionine:precorrin-4 C11 methyltransferase, EC 2.1.1.133
   H(+) + precorrin-5(8-) + S-adenosyl-L-homocysteine <=> precorrin-4(8-) + S-adenosyl-L-methionine  (intracellular)
   Genes: TFU_RS01560 or MetaCyc_GI42_322_MONOMER

18. R05219, EC 2.1.1.152
   2 H(+) + precorrin-6A + S-adenosyl-L-homocysteine + acetate <=> precorrin-5(8-) + S-adenosyl-L-methionine + H2O  (intracellular)
   Genes: cobF

19. S-Adenosyl-L-methionine:1-precorrin-6Y C5,15-methyltransferase (C-12-decarboxylating), EC 2.1.1.132
   2 H(+) + CO(2) + precorrin-8X(7-) + 2 S-adenosyl-L-homocysteine <=> 2 S-adenosyl-L-methionine + precorrin-6B  (intracellular)
   Genes: TFU_RS01555 or MetaCyc_GI42_321_MONOMER

20. precorrin-3A,NADH:oxygen oxidoreductase (20-hydroxylating), EC 1.14.13.83
   H(+) + NADH(2-) + precorrin-3A(7-) + dioxygen <=> precorrin-3B(7-) + H2O + NAD(+)  (intracellular)
   Genes: cobG

21. S-Adenosyl-L-methionine:uroporphyrin-III C-methyltransferase, EC 1.3.1.76, 2.1.1.107
   H(+) + NADH(2-) + sirohydrochlorin <=> NAD(+) + dihydrosirohydrochlorin  (intracellular)
   Genes: cobA

22. Uroporphyrinogen-III carboxy-lyase, EC 4.1.1.37
   4 H(+) + uroporphyrinogen III(8-) <=> 4 CO(2) + coproporphyrinogen III(4-)  (intracellular)
   Genes: hemE or MetaCyc_GI42_1903_MONOMER

23. Uroporphyrinogen I carboxy-lyase, EC 4.1.1.37
   4 H(+) + uroporphyrinogen I <=> 4 CO(2) + coproporphyrinogen I  (intracellular)
   Genes: hemE or MetaCyc_GI42_1903_MONOMER

24. Coproporphyrinogen:oxygen oxidoreductase(decarboxylating), EC 1.3.3.3
   2 H(+) + dioxygen + coproporphyrinogen III(4-) <=> 2 CO(2) + 2 H2O + protoporphyrinogen(2-)  (intracellular)
   Genes: TFU_RS03680 or hemW

25. protoporphyrinogen-IX:oxygen oxidoreductase, EC 1.3.3.4
   3 hydrogen peroxide + Protoporphyrin <=> protoporphyrinogen(2-) + 3 dioxygen  (intracellular)
   Genes: hemG or TFU_RS15055 or MetaCyc_GI42_1901_MONOMER

26. Hemoglobin:oxygen oxidoreductase (alpha-methylene-oxydizing, hydroxylating), EC 1.14.99.3
   Fe(3+) + 3 H2O + carbon monoxide(1+) + biliverdin(2-) + FAD + globin <=> FADH2 + 3 dioxygen + hemoglobin  (intracellular)
   Genes: TFU_RS11630

27. magnesium-protoporphyrin-IX 13-monomethyl ester,NADPH:oxygen oxidoreductase (hydroxylating), EC 1.14.13.81
   2 H2O + NADP(+) + 131-oxo-magnesium-protoporphyrin IX 13-monomethyl ester <=> H(+) + dioxygen + NADPH + 131-hydroxy-magnesium-protoporphyrin IX 13-monomethyl ester  (intracellular)

28. magnesium-protoporphyrin-IX 13-monomethyl ester,NADPH:oxygen oxidoreductase (hydroxylating), EC 1.14.13.81
   2 H2O + NADP(+) + divinyl protochlorophyllide a <=> H(+) + dioxygen + NADPH + 131-oxo-magnesium-protoporphyrin IX 13-monomethyl ester  (intracellular)

29. protoporphyrinogen IX:menaquinone oxidoreductase, EC 1.3.5.3
   Protoporphyrin + 3 Menaquinol <=> protoporphyrinogen(2-) + 3 Menaquinone  (intracellular)
   Genes: TFU_RS15055 or hemG

30. Hydroxymethylbilane hydro-lyase(cyclizing), EC 4.2.1.75
   H2O + uroporphyrinogen III(8-) <=> preuroporphyrinogen(8-)  (intracellular)
   Genes: TFU_RS13590

31. porphobilinogen:(4-[2-carboxyethyl]-3-[carboxymethyl]pyrrol-2-yl)methyltransferase (hydrolysing), EC 2.5.1.61, 4.2.1.24, 4.3.1.8
   H2O + 4 porphobilinogen(1-) <=> 4 NH4(+) + preuroporphyrinogen(8-)  (intracellular)
   Genes: hemC

32. Magnesium-protoporphyrin IX chelatase, EC 6.6.1.1
   H2O + ATP + Mg(2+) + Protoporphyrin <=> 3 H(+) + ADP + phosphate + Mg-protoporphyrin  (intracellular)
   Genes: TFU_RS01550 or TFU_RS02210 or MetaCyc_GI42_454_MONOMER or MetaCyc_GI42_320_MONOMER

33. Chlorophyllide-a:NADP+ 7,8-oxidoreductase, EC 1.3.1.33
   H(+) + NADPH + monovinyl protochlorophyllide a <=> NADP(+) + chlorophyllide a  (intracellular)

34. ATP-dependent ferredoxin:protochlorophyllide-a 7,8-oxidoreductase, EC 1.3.7.7
   reduced ferredoxin + 2 ATP + chlorophyllide a <=> oxidized ferredoxin + 2 ADP + 2 phosphate + monovinyl protochlorophyllide a  (intracellular)

35. chlorophyllide-a:NADP+ oxidoreductase, EC 1.3.1.33, 1.3.1.75
   H(+) + NADPH + divinyl protochlorophyllide a <=> NADP(+) + monovinyl protochlorophyllide a  (intracellular)

36. R05222, EC 2.7.7.62
   H(+) + GTP + adenosylcobinamide phosphate(1-) <=> diphosphate(3-) + adenosylcobinamide-GDP  (intracellular)
   Genes: TFU_RS04980 or MetaCyc_GI42_1015_MONOMER

37. R05223, EC 2.7.8.26
   H(+) + GMP(3-) + adenosylcobalamin <=> adenosylcobinamide-GDP + alpha-ribazole  (intracellular)
   Genes: TFU_RS04975 or MetaCyc_GI42_1014_MONOMER

38. R04594, EC 3.1.3.73
   alpha-ribazole + phosphate <=> alpha-ribazole 5'-phosphate(2-) + H2O  (intracellular)

39. Nicotinate-nucleotide:dimethylbenzimidazole phospho-D-ribosyltransferase, EC 2.4.2.21
   H(+) + alpha-ribazole 5'-phosphate(2-) + nicotinate <=> 5,6-dimethylbenzimidazole + nicotinate beta-D-ribonucleotide  (intracellular)
   Genes: cobT or MetaCyc_GI42_2241_MONOMER

40. protoheme ferro-lyase (protoporphyrin-forming), EC 4.99.1.1
   2 H(+) + heme b <=> Fe(2+) + Protoporphyrin  (intracellular)
   Genes: TFU_RS09570 or MetaCyc_GI42_1949_MONOMER

41. S-Adenosyl-L-methionine:uroporphyrin-III C-methyltransferase, EC 4.99.1.4
   H(+) + 2 H(+) + siroheme <=> Fe(2+) + sirohydrochlorin  (intracellular)
   Genes: cobA

42. 5-aminolevulinate hydro-lyase (adding 5-aminolevulinate and cyclizing; porphobilinogen-forming), EC 4.2.1.24
   H(+) + 2 H2O + porphobilinogen(1-) <=> 2 5-aminolevulinate  (intracellular)
   Genes: hemB or MetaCyc_GI42_2766_MONOMER

43. Precorrin 8X 11,12-methylmutase, EC 5.4.1.2
   H(+) + precorrin-8X(7-) <=> hydrogenobyrinate  (intracellular)
   Genes: TFU_RS01570 or MetaCyc_GI42_324_MONOMER

44. R05224, EC 6.3.5.9
   2 H2O + 2 ATP + 2 L-glutamine zwitterion + hydrogenobyrinate <=> 2 H(+) + 2 ADP + 2 L-glutamate + 2 phosphate + hydrogenobyrinate a,c-diamide  (intracellular)
   Genes: TFU_RS01540 or MetaCyc_GI42_318_MONOMER

45. cobyrinate:L-glutamine amido-ligase (ADP-forming), EC 6.3.5.11
   2 H(+) + 2 ADP + 2 L-glutamate + 2 phosphate + cob(II)yrinic acid a,c diamide(4-) <=> cob(II)yrinate(6-) + 2 H2O + 2 ATP + 2 L-glutamine zwitterion  (intracellular)
   Genes: TFU_RS01540

46. R05814, EC 5.4.1.2
   cob(II)yrinate(6-) <=> cobalt-precorrin-8X  (intracellular)
   Genes: TFU_RS01570

47. R05225, EC 6.3.5.10
   4 H(+) + 4 ADP + adenosylcobyrate + 4 L-glutamate + 4 phosphate <=> adenosylcob(III)yrinate a,c-diamide + 4 H2O + 4 ATP + 4 L-glutamine zwitterion  (intracellular)
   Genes: TFU_RS01530 or MetaCyc_GI42_316_MONOMER

48. ATP:cob(I)yrinic acid-a,c-diamide Cobeta-adenosyltransferase, EC 2.5.1.17
   H(+) + ATP + Cob(I)yrinate a,c diamide <=> adenosylcob(III)yrinate a,c-diamide + triphosphate(4-)  (intracellular)
   Genes: cobO

49. ATP:cobinamide Cobeta-adenosyltransferase, EC 2.5.1.17
   H(+) + cob(I)inamide + ATP <=> triphosphate(4-) + adenosylcobinamide  (intracellular)
   Genes: cobO or MetaCyc_GI42_2431_MONOMER or MetaCyc_GI42_319_MONOMER

50. R05221, EC 2.7.1.156
   H(+) + ADP + adenosylcobinamide phosphate(1-) <=> ATP + adenosylcobinamide  (intracellular)
   Genes: TFU_RS04980 or MetaCyc_GI42_1015_MONOMER

51. R06558, EC 2.7.1.156
   H(+) + GTP + adenosylcobinamide <=> H(+) + GDP(2-) + adenosylcobinamide phosphate(1-)  (intracellular)
   Genes: TFU_RS04980

52. adenosylcobyric acid:(R)-1-aminopropan-2-yl phosphate ligase, EC 6.3.1.10
   H(+) + ADP + adenosylcobinamide phosphate(1-) + phosphate <=> (R)-1-ammoniopropan-2-yl phosphate(1-) + ATP + adenosylcobyrate  (intracellular)
   Genes: TFU_RS11015 or MetaCyc_GI42_2244_MONOMER

53. adenosylcobyric acid:(R)-1-aminopropan-2-ol ligase (ADP-forming), EC 6.3.1.10
   H(+) + adenosylcobinamide + ADP + phosphate <=> (2R)-2-hydroxypropylammonium + ATP + adenosylcobyrate  (intracellular)
   Genes: TFU_RS11015

54. adenosylcobinamide amidohydrolase, EC 3.5.1.90
   H2O + adenosylcobinamide <=> (2R)-2-hydroxypropylammonium + adenosylcobyrate  (intracellular)
   Genes: TFU_RS11015

55. ATP:cob(I)alamin Co-beta-adenosyltransferase, EC 2.5.1.17
   H(+) + ATP + cob(I)alamin <=> triphosphate(4-) + adenosylcobalamin  (intracellular)
   Genes: MetaCyc_GI42_2431_MONOMER or MetaCyc_GI42_319_MONOMER

56. hydrogenobyrinic-acid-a,c-diamide:cobalt cobalt-ligase (ADP-forming), EC 6.6.1.2
   H2O + ATP + Co(2+) + hydrogenobyrinate a,c-diamide <=> 3 H(+) + ADP + phosphate + cob(II)yrinic acid a,c diamide(4-)  (intracellular)
   Genes: cobN or MetaCyc_GI42_326_MONOMER

Genes: TFU_RS03680, hemW, MetaCyc_GI42_755_MONOMER, MetaCyc_GI42_851_MONOMER, TFU_RS09850, MetaCyc_GI42_2006_MONOMER, TFU_RS09570, MetaCyc_GI42_1949_MONOMER, TFU_RS01550, TFU_RS02210, MetaCyc_GI42_454_MONOMER, MetaCyc_GI42_320_MONOMER, hemG, TFU_RS15055, MetaCyc_GI42_1901_MONOMER, hemE, MetaCyc_GI42_1903_MONOMER, TFU_RS13590, cobA, hemC, hemB, MetaCyc_GI42_2766_MONOMER, hemL, MetaCyc_GI42_2762_MONOMER, TFU_RS13600, MetaCyc_GI42_2769_MONOMER, gltX, MetaCyc_GI42_636_MONOMER, TFU_RS01565, TFU_RS01560, TFU_RS01535, cobG, MetaCyc_GI42_322_MONOMER, cobF, TFU_RS01570, MetaCyc_GI42_324_MONOMER, TFU_RS01540, MetaCyc_GI42_318_MONOMER, cobN, MetaCyc_GI42_326_MONOMER, cobO, TFU_RS01530, MetaCyc_GI42_316_MONOMER, MetaCyc_GI42_2431_MONOMER, MetaCyc_GI42_319_MONOMER, TFU_RS04980, MetaCyc_GI42_1015_MONOMER, TFU_RS04975, MetaCyc_GI42_1014_MONOMER, cobT, MetaCyc_GI42_2241_MONOMER, TFU_RS09820, TFU_RS11015, MetaCyc_GI42_2244_MONOMER, TFU_RS01555, MetaCyc_GI42_321_MONOMER, TFU_RS11630